Glycine, serine and threonine metabolism in Propionibacterium propionicum (strain F0230a)
Subsystem of Path2Models BMID000000142675, a genome-scale metabolic model of Propionibacterium propionicum (strain F0230a). It holds 24 reactions and 30 genes.
The model assigns no subsystems; reactions are grouped by the KEGG pathway of their KEGG reaction, so a group may be only a fragment of its pathway. Arrows are two-way because the pipeline did not curate directions.

reaction | equation | compartment | EC | gene rule | PMID
ATP:L-aspartate 4-phosphotransferase | ATP + L-aspartate(1-) <=> 4-phosphonato-L-aspartic acid(2-) + ADP | intracellular | 2.7.2.4 | HMPREF9154_2868 | -
L-Aspartate-4-semialdehyde:NADP+ oxidoreductase (phosphorylating) | H(+) + 4-phosphonato-L-aspartic acid(2-) + NADPH <=> L-aspartate 4-semialdehyde + NADP(+) + phosphate | intracellular | 1.2.1.11 | HMPREF9154_0440 | -
L-Homoserine:NAD+ oxidoreductase | H(+) + NADH(2-) + L-aspartate 4-semialdehyde <=> L-homoserine zwitterion + NAD(+) | intracellular | 1.1.1.3 | HMPREF9154_1405 | -
ATP:L-homoserine O-phosphotransferase | H(+) + O-phosphonato-L-homoserine(2-) + ADP <=> ATP + L-homoserine zwitterion | intracellular | 2.7.1.39 | HMPREF9154_1406 | -
L-homoserine:NADP+ oxidoreductase | H(+) + L-aspartate 4-semialdehyde + NADPH <=> L-homoserine zwitterion + NADP(+) | intracellular | 1.1.1.3 | HMPREF9154_1405 | -
3-Phospho-D-glycerate:NAD+ 2-oxidoreductase | H(+) + NADH(2-) + 3-phospho-hydroxypyruvate <=> 3-phospho-D-glycerate + NAD(+) | intracellular | 1.1.1.95 | HMPREF9154_1390 | -
2-Phospho-D-glycerate 2,3-phosphomutase | 3-phospho-D-glycerate <=> 2-phospho-D-glycerate | intracellular | 5.4.2.1, 5.4.2.4 | HMPREF9154_0415 or HMPREF9154_0578 or HMPREF9154_0676 or HMPREF9154_1462 or HMPREF9154_1817 | -
ATP:(R)-glycerate 3-phosphotransferase | H(+) + 3-phospho-D-glycerate + ADP <=> D-glycerate + ATP | intracellular | 2.7.1.31 | HMPREF9154_2087 | -
L-threonine:NAD+ oxidoreductase | 2 H(+) + NADH(2-) + L-2-amino-3-oxobutanoate <=> L-threonine zwitterion + NAD(+) | intracellular | 1.1.1.103 | HMPREF9154_0988 | -
dihydrolipoylprotein:NAD+ oxidoreductase | H(+) + NADH(2-) + lipoylprotein <=> dihydrolipoylprotein + NAD(+) | intracellular | 1.8.1.4 | HMPREF9154_0645 or HMPREF9154_1580 or HMPREF9154_2102 | -
S-aminomethyldihydrolipoylprotein:(6S)-tetrahydrofolate aminomethyltransferase (ammonia-forming) | NH4(+) + dihydrolipoylprotein + (6R)-5,10-methylenetetrahydrofolate <=> (6S)-5,6,7,8-tetrahydrofolate + S(8)-aminomethyldihydrolipoylprotein | intracellular | 2.1.2.10 | HMPREF9154_1901 or HMPREF9154_0694 | -
glycine:lipoylprotein oxidoreductase (decarboxylating and acceptor-aminomethylating) | CO(2) + S(8)-aminomethyldihydrolipoylprotein <=> glycine + lipoylprotein | intracellular | 1.4.4.2 | HMPREF9154_1903 | -
5,10-Methylenetetrahydrofolate:glycine hydroxymethyltransferase | (6R)-5,10-methylenetetrahydrofolate + H2O + glycine <=> L-serine + (6S)-5,6,7,8-tetrahydrofolate | intracellular | 2.1.2.1 | HMPREF9154_0694 or HMPREF9154_1901 | -
O-phospho-L-serine phosphohydrolase | H2O + O-phospho-L-serine <=> L-serine + phosphate | intracellular | 3.1.3.2, 3.1.3.26, 3.1.3.3, 3.1.3.8 | HMPREF9154_2522 | -
L-serine ammonia-lyase | NH4(+) + pyruvate <=> L-serine | intracellular | 4.2.1.13, 4.3.1.15, 4.3.1.17, 4.3.1.19 | HMPREF9154_1779 or HMPREF9154_2677 | -
L-serine hydro-lyase [adding 1-C-(indol-3-yl)glycerol 3-phosphate; L-tryptophan and glyceraldehyde-3-phosphate-forming] | H2O + D-glyceraldehyde 3-phosphate + L-tryptophan zwitterion <=> L-serine + (1S,2R)-1-C-(indol-3-yl)glycerol 3-phosphate(2-) | intracellular | 4.2.1.20 | HMPREF9154_0550 or HMPREF9154_1680 or HMPREF9154_1681 | -
L-Serine:glyoxylate aminotransferase | L-serine + glyoxylate <=> glycine + 3-hydroxypyruvate | intracellular | 2.6.1.45 | HMPREF9154_0694 | -
Acetyl-CoA:glycine C-acetyltransferase | H(+) + CoA + L-2-amino-3-oxobutanoate <=> acetyl-CoA(4-) + glycine | intracellular | 2.3.1.29, 2.3.1.37 | HMPREF9154_0987 | -
L-threonine ammonia-lyase (2-oxobutanoate-forming) | NH4(+) + 2-oxobutanoate <=> L-threonine zwitterion | intracellular | 4.3.1.19 | HMPREF9154_2677 | -
O-phospho-L-homoserine phosphate-lyase (adding water;L-threonine-forming) | O-phosphonato-L-homoserine(2-) + H2O <=> L-threonine zwitterion + phosphate | intracellular | 4.2.3.1, 4.2.99.2 | HMPREF9154_2802 | -
3-Phosphoserine:2-oxoglutarate aminotransferase | 2-oxoglutarate + O-phospho-L-serine <=> 3-phospho-hydroxypyruvate + L-glutamate | intracellular | 2.6.1.52 | HMPREF9154_0745 | -
D-serine ammonia-lyase | NH4(+) + pyruvate <=> D-serine zwitterion | intracellular | 4.3.1.18 | HMPREF9154_0768 | -
aminoacetone:oxygen oxidoreductase(deaminating) | NH4(+) + hydrogen peroxide + methylglyoxal <=> ammonioacetone + H2O + dioxygen | intracellular | 1.4.3.21, 1.4.3.4 | HMPREF9154_2801 | -
Trimethylaminoacetate:L-homosysteine S-methyltransferase | homocysteine zwitterion + betaine <=> N,N-dimethylglycine zwitterion + L-methionine zwitterion | intracellular | 2.1.1.5 | HMPREF9154_1608 | -